Chloroalkane and chloroalkene degradation in Pelistega indica
Subsystem of 1414851.3 (emmamglass/ProbioticsAndWomensHealth), a genome-scale metabolic model of Pelistega indica. It holds 8 reactions and 10 genes.
The model file names no subsystems; reactions are grouped by the subsystem or pathway that their identifiers have in BiGG, VMH, KEGG or MetaCyc, so a group may be only a fragment of its pathway.
Gene identifiers with a prefix, such as geo:Geob_2455, appear to be sequence matches in KEGG and can belong to other species.

- Ethyne + H2O + ATP + H+ + Reducedferredoxin <=> Ethylene + ADP + Phosphate + Oxidizedferredoxin in the cytosol. Reduced Ferredoxin:Acetylene Oxidoreductase (Atp-Hydrolysing) (EC 1.18.6.1), encoded by geo:Geob_2455.
- cis-1,3-Dichloropropene + H2O <=> H+ + Cl- + cis-3-Chloro-2-propene-1-ol in the cytosol. cis-1,3-Dichloropropene chlorohydrolase (EC 3.8.1.5), encoded by dia:Dtpsy_1592.
- Dutch liquid + H2O <=> 2-Chloroethanol + H+ + Cl- in the cytosol. 1,2-Dichloroethane halidohydrolase (EC 3.8.1.5), encoded by dia:Dtpsy_1592.
- trans-1,3-Dichloropropene + H2O <=> trans-3-Chloro-2-propene-1-ol + H+ + Cl- in the cytosol. trans-1,3-Dichloropropene chlorohydrolase (EC 3.8.1.5), encoded by dia:Dtpsy_1592.
- 2-Chloroethanol + Pyrroloquinoline-quinone => 2-Chloroethanal + PQQH2 in the cytosol. 2-Chloroethanol:Cytochrome C Oxidoreductase (EC 1.1.2.8), encoded by bbet:F8237_25250.
- H2O + NAD + 2-Chloroethanal <=> Chloroacetic acid + NADH + 2 H+ in the cytosol. Chloroacetaldehyde:NAD+ oxidoreductase (EC 1.2.1.-, 1.2.1.3), encoded by tas:TASI_1057 or asw:CVS48_10235 or mpc:Mar181_3454.
- cis-3-Chloro-2-propene-1-ol + NAD <=> cis-3-Chloroallyl aldehyde + NADH + H+ in the cytosol. cis-3-Chloro-2-propene-1-ol:NAD+ oxidoreductase (EC 1.1.1.1), encoded by our:CEQ07_11495 or trb:HB776_05105 or nic:DSQ20_07550 or bts:Btus_1061.
- H2O + cis-3-Chloroallyl aldehyde => cis-3-Chloroacrylic acid + 3 H+ in the cytosol. rxn06890 (EC 1.2.1.3), encoded by tas:TASI_1057 or asw:CVS48_10235 or mpc:Mar181_3454.

Genes: bbet:F8237_25250, our:CEQ07_11495, trb:HB776_05105, nic:DSQ20_07550, bts:Btus_1061, tas:TASI_1057, asw:CVS48_10235, mpc:Mar181_3454, geo:Geob_2455, dia:Dtpsy_1592